One subsystem of AGORA2 Escherichia coli KTE128, a genome-scale metabolic model of Escherichia coli KTE128, version 2.01: 39 reactions and 37 genes.

1. R07384
   CMP + 2 H+ + Plasmenylethanolamine <=> 1-Alkenyl-2-acylglycerol + CDP-ethanolamine(1-)  (cytosol)
   Genes: WIQ_RS22940 or WP_000964122.1

2. Ethanolamine ammonia-lyase, EC 4.3.1.7
   Ethanolamine => Acetaldehyde + Ammonium  (cytosol)
   Genes: (WIQ_RS10830 or WP_000769961.1) or (WIQ_RS10835 or WP_000372321.1) or (WIQ_RS17015 or WP_000423742.1)

3. Ethanolamine phosphorylase, EC 4.99.1.-
   Ethanolamine + phosphate => (2-Aminoethyl)phosphonate + Hydrogen peroxide  (cytosol)
   Genes: WIQ_RS06275

4. glucosamine-1-phosphate N-acetyltransferase, EC 2.3.1.157
   Acetyl-CoA + D-Glucosamine 1-phosphate => N-Acetyl-D-glucosamine 1-phosphate + CoA + H+  (cytosol)
   Genes: 1169383.3.4050_5_4.peg

5. glutamine synthetase (uaaAgld), EC 6.3.1.2
   ATP + Ammonium + Undecaprenyl-diphospho-N-acetylmuramoyl-(N-acetylglucosamine)-L-alanyl-D-glutamyl-L-lysyl-D-alanyl-D-alanine => ADP + H+ + phosphate + Undecaprenyl-diphospho-N-acetylmuramoyl-(N-acetylglucosamine)-L-alanyl-D-glutaminyl-L-lysyl-D-alanyl-D-alanine  (cytosol)
   Genes: WIQ_RS03575

6. 3-hydroxybutyryl-CoA dehydrogenase, EC 1.1.1.157
   3-hydroxyadipyl-CoA + NAD+ => 2 H+ + NADH + 3-Oxoadipyl-CoA  (cytosol)

7. Hexadecanoyl(palmitoyl)-glycerol-3-phosphate O-acyltransferase
   Glycerol 3-phosphate + fa6coa,Iso-C16:0 CoA Isohexadecanoyl-CoA <=> 1-hexadecanoyl-sn-glycerol 3-phosphate + CoA  (cytosol)
   Genes: (WIQ_RS02510 or WP_001272796.1) or (WIQ_RS17535 and WIQ_RS07670)

8. phosphoglucosamine mutase, EC 5.4.2.10
   D-Glucosamine 1-phosphate <=> D-Glucosamine 6-phosphate  (cytosol)
   Genes: 1169383.3.3448_3.peg

9. Stearoyl-glycerol-3-phosphate O-acyltransferase
   Glycerol 3-phosphate + Stearoyl-CoA (n-C18:0CoA) => 1-octadecanoyl-sn-glycerol 3-phosphate + CoA  (cytosol)
   Genes: (WIQ_RS02510 or WP_001272796.1) or (WIQ_RS17535 and WIQ_RS07670)

10. Tetradecanoyl-CoA(myristoyl)-glycerol-3-phosphate O-acyltransferase
   Glycerol 3-phosphate + Tetradecanoyl-CoA (n-C14:0CoA) <=> 1-tetradecanoyl-sn-glycerol 3-phosphate + CoA  (cytosol)
   Genes: (WP_001272796.1 or WIQ_RS02510) or (WIQ_RS07670 and WIQ_RS17535)

11. dTDP-4-amino-4,6-dideoxy-D-glucose transaminase, EC 2.6.1.59
   dTDP-4-dehydro-6-deoxy-alpha-D-glucose(2-) + L-glutamate => 2-Oxoglutarate + dTDP-4-amino-4,6-dideoxy-D-galactose  (cytosol)
   Genes: WIQ_RS03945

12. dTDP-4-amino-4,6-dideoxy-D-glucose acetyltransferase, EC 2.3.1.210
   Acetyl-CoA + dTDP-4-amino-4,6-dideoxy-D-galactose => CoA + dTDP-4-acetamido-4,6-dideoxy-D-galactose + H+  (cytosol)
   Genes: WIQ_RS03950

13. DTDP-4-Dehydrorhamnose 3, 5-Epimerase, EC 5.1.3.13
   dTDP-4-dehydro-6-deoxy-alpha-D-glucose(2-) => dTDP-4-dehydro-6-deoxy-L-mannose(2-)  (cytosol)

14. myristoyl-lipoteichoic acid synthesis (n=24), linked, N-acetylglucosamine substituted, EC 2.7.8.-
   Myristoyllipoteichoic acid (n=24), linked, unsubstituted + 24 UDP-N-acetyl-alpha-D-glucosamine(2-) <=> 24 H+ + Myristoyllipoteichoic acid (n=24), linked, N-acetyl-D-glucosamine + 24 UDP  (cytosol)
   Genes: WIQ_RS03980

15. palmitoyl-lipoteichoic acid synthesis (n=24), linked, N-acetylglucosamine substituted, EC 2.7.8.-
   Palmitoyllipoteichoic acid (n=24), linked, unsubstituted + 24 UDP-N-acetyl-alpha-D-glucosamine(2-) <=> 24 H+ + Palmitoyllipoteichoic acid (n=24), linked, N-acetyl-D-glucosamine + 24 UDP  (cytosol)
   Genes: WIQ_RS03980

16. stearoyl-lipoteichoic acid synthesis (n=24), linked, N-acetylglucosamine substituted, EC 2.7.8.-
   Stearoyllipoteichoic acid (n=24), linked, unsubstituted + 24 UDP-N-acetyl-alpha-D-glucosamine(2-) <=> 24 H+ + Stearoyllipoteichoic acid (n=24), linked, N-acetyl-D-glucosamine + 24 UDP  (cytosol)
   Genes: WIQ_RS03980

17. anteisopentadecanoyl-lipoteichoic acid synthesis (n=24), linked, N-acetylglucosamine substituted, EC 2.7.8.-
   Anteisopentadecanoyllipoteichoic acid (n=24), linked, unsubstituted + 24 UDP-N-acetyl-alpha-D-glucosamine(2-) <=> Anteisopentadecanoyllipoteichoic acid (n=24), linked, N-acetyl-D-glucosamine + 24 H+ + 24 UDP  (cytosol)
   Genes: WIQ_RS03980

18. anteisoheptadecanoyl-lipoteichoic acid synthesis (n=24), linked, N-acetylglucosamine substituted, EC 2.7.8.-
   Anteisoheptadecanoyllipoteichoic acid (n=24), linked, unsubstituted + 24 UDP-N-acetyl-alpha-D-glucosamine(2-) <=> Anteisoheptadecanoyllipoteichoic acid (n=24), linked, N-acetyl-D-glucosamine + 24 H+ + 24 UDP  (cytosol)
   Genes: WIQ_RS03980

19. isotetradecanoyl-lipoteichoic acid synthesis (n=24), linked, N-acetylglucosamine substituted, EC 2.7.8.-
   Isotetradecanoyllipoteichoic acid (n=24), linked, unsubstituted + 24 UDP-N-acetyl-alpha-D-glucosamine(2-) <=> 24 H+ + Isotetradecanoyllipoteichoic acid (n=24), linked, N-acetyl-D-glucosamine + 24 UDP  (cytosol)
   Genes: WIQ_RS03980

20. isopentadecanoyl-lipoteichoic acid synthesis (n=24), linked, N-acetylglucosamine substituted, EC 2.7.8.-
   Isopentadecanoyllipoteichoic acid (n=24), linked, unsubstituted + 24 UDP-N-acetyl-alpha-D-glucosamine(2-) <=> 24 H+ + Isopentadecanoyllipoteichoic acid (n=24), linked, N-acetyl-D-glucosamine + 24 UDP  (cytosol)
   Genes: WIQ_RS03980

21. isohexadecanoyl-lipoteichoic acid synthesis (n=24), linked, N-acetylglucosamine substituted, EC 2.7.8.-
   Isohexadecanoyllipoteichoic acid (n=24), linked, unsubstituted + 24 UDP-N-acetyl-alpha-D-glucosamine(2-) <=> 24 H+ + Isohexadecanoyllipoteichoic acid (n=24), linked, N-acetyl-D-glucosamine + 24 UDP  (cytosol)
   Genes: WIQ_RS03980

22. isoheptadecanoyl-lipoteichoic acid synthesis (n=24), linked, N-acetylglucosamine substituted, EC 2.7.8.-
   Isoheptadecanoyllipoteichoic acid (n=24), linked, unsubstituted + 24 UDP-N-acetyl-alpha-D-glucosamine(2-) <=> 24 H+ + Isoheptadecanoyllipoteichoic acid (n=24), linked, N-acetyl-D-glucosamine + 24 UDP  (cytosol)
   Genes: WIQ_RS03980

23. UDP-N-acetylenolpyruvoylglucosamine reductase, EC 1.1.1.158
   H+ + NADPH + UDP-N-acetyl-3-O-(1-carboxyvinyl)-D-glucosamine => NADP+ + UDP-N-acetylmuramate  (cytosol)
   Genes: WIQ_RS02865 or WP_001016652.1

24. UDP-N-acetylmuramoyl-L-alanine synthetase, EC 6.3.2.8
   L-alanine + ATP + UDP-N-acetylmuramate => ADP + H+ + phosphate + UDP-N-acetylmuramoyl-L-alanine  (cytosol)
   Genes: WIQ_RS22920 or (WP_000919226.1 or WP_000044833.1)

25. UDP-N-acetylmuramoyl-L-alanyl-D-glutamate synthetase, EC 6.3.2.9
   ATP + D-Glutamate + UDP-N-acetylmuramoyl-L-alanine => ADP + H+ + phosphate + UDP-N-acetylmuramoyl-L-alanyl-D-glutamate  (cytosol)
   Genes: WIQ_RS22935

26. UDP-N-acetylmuramoyl-L-alanyl-D-glutamate:L-lysine ligase
   ATP + L-lysine + UDP-N-acetylmuramoyl-L-alanyl-D-glutamate <=> ADP + H+ + phosphate + UDP-N-acetylmuramoyl-L-alanyl-alpha-D-glutamyl-L-lysine  (cytosol)
   Genes: WIQ_RS08540 or WP_000192751.1

27. UDP-N-acetylmuramoyl-L-alanyl-D-glutamyl-meso-2,6-diaminopimelate synthetase, EC 6.3.2.13
   meso-2,6-Diaminoheptanedioate + ATP + UDP-N-acetylmuramoyl-L-alanyl-D-glutamate => ADP + H+ + phosphate + UDP-N-acetylmuramoyl-L-alanyl-D-gamma-glutamyl-meso-2,6-diaminopimelate  (cytosol)
   Genes: WIQ_RS22950

28. UDP-N-acetylmuramoyl-L-alanyl-D-glutamyl-meso-2,6-diaminopimeloyl-D-alanyl-D-alanine synthetase, EC 6.3.2.15
   D-Alanyl-D-alanine + ATP + UDP-N-acetylmuramoyl-L-alanyl-D-gamma-glutamyl-meso-2,6-diaminopimelate => ADP + H+ + phosphate + UDP-N-acetylmuramoyl-L-alanyl-D-glutamyl-meso-2,6-diaminopimeloyl-D-alanyl-D-alanine  (cytosol)

29. phospho-N-acetylmuramoyl-pentapeptide-transferase (meso-2,6-diaminopimelate), EC 2.7.8.13
   Undecaprenyl phosphate + UDP-N-acetylmuramoyl-L-alanyl-D-glutamyl-meso-2,6-diaminopimeloyl-D-alanyl-D-alanine => Undecaprenyl-diphospho-N-acetylmuramoyl-L-alanyl-D-glutamyl-meso-2,6-diaminopimeloyl-D-alanyl-D-alanine + UMP  (cytosol)
   Genes: WP_000964122.1 or WIQ_RS22940

30. UDP-N-acetylglucosamine-N-acetylmuramyl-(pentapeptide)pyrophosphoryl-undecaprenol N-acetylglucosamine transferase, EC 2.4.1.227
   UDP-N-acetyl-alpha-D-glucosamine(2-) + Undecaprenyl-diphospho-N-acetylmuramoyl-L-alanyl-D-glutamyl-meso-2,6-diaminopimeloyl-D-alanyl-D-alanine => H+ + Undecaprenyl-diphospho-N-acetylmuramoyl-(N-acetylglucosamine)-L-ala-D-glu-meso-2,6-diaminopimeloyl-D-ala-D-ala + UDP  (cytosol)
   Genes: WIQ_RS22925 or WP_000016559.1

31. glutamine synthetase (uaagmda), EC 6.3.1.2
   ATP + Ammonium + Undecaprenyl-diphospho-N-acetylmuramoyl-(N-acetylglucosamine)-L-ala-D-glu-meso-2,6-diaminopimeloyl-D-ala-D-ala => ADP + H+ + phosphate + Undecaprenyl-diphospho-N-acetylmuramoyl-(N-acetylglucosamine)-L-alanyl-D-glutaminyl-meso-2,6-diaminopimeloyl-D-alanyl-D-alanine  (cytosol)
   Genes: WIQ_RS03575

32. Peptidoglycan subunit synthesis
   Peptidoglycan polymer (n-1 subunits) + H+ + Undecaprenyl-diphospho-N-acetylmuramoyl-(N-acetylglucosamine)-L-ala-D-glu-meso-2,6-diaminopimeloyl-D-ala-D-ala => Peptidoglycan polymer (n subunits) + CO2 + Undecaprenyl diphosphate  (cytosol)
   Genes: WIQ_RS22640 or WIQ_RS06165

33. undecaprenyl-diphosphatase, EC 3.6.1.27
   H2O + Undecaprenyl diphosphate => H+ + phosphate + Undecaprenyl phosphate  (cytosol)
   Genes: WIQ_RS07680 or WP_001309379.1 or WP_001305111.1

34. UDP-N-acetylglucosamine:undecaprenylphosphate N-acetylglucosamine -1-phosphate transferase, EC 2.7.8.33
   UDP-N-acetyl-alpha-D-glucosamine(2-) + Undecaprenyl phosphate => UMP + Undecaprenyl diphospho N-acetyl-glucosamine  (cytosol)
   Genes: WIQ_RS03980

35. phospho-N-acetylmuramoyl-pentapeptide-transferase (gamma-glutamate), EC 2.7.8.13
   UDP-N-acetylmuramoyl-L-alanyl-gamma-D-glutamyl-L-lysyl-D-alanyl-D-alanine + Undecaprenyl phosphate => Undecaprenyl-diphospho-N-acetylmuramoyl-L-alanyl-gamma-D-glutamyl-L-lysyl-D-alanyl-D-alanine + UMP  (cytosol)
   Genes: WIQ_RS22940 or WP_000964122.1

36. UDP-N-acetylglucosamine-N-acetylmuramyl-(pentapeptide)pyrophosphoryl-undecaprenol N-acetylglucosamine transferase, EC 2.4.1.227
   Undecaprenyl-diphospho-N-acetylmuramoyl-L-alanyl-gamma-D-glutamyl-L-lysyl-D-alanyl-D-alanine + UDP-N-acetyl-alpha-D-glucosamine(2-) => H+ + Undecaprenyl-diphospho-N-acetylmuramoyl-(N-acetylglucosamine)-L-alanyl-gamma-D-glutamyl-L-lysyl-D-alanyl-D-alanine + UDP  (cytosol)
   Genes: WIQ_RS22925 or WP_000016559.1

37. glutamine synthetase (uaaGgla), EC 6.3.1.2
   ATP + Ammonium + Undecaprenyl-diphospho-N-acetylmuramoyl-(N-acetylglucosamine)-L-alanyl-gamma-D-glutamyl-L-lysyl-D-alanyl-D-alanine => ADP + H+ + phosphate + Undecaprenyl-diphospho-N-acetylmuramoyl-(N-acetylglucosamine)-L-alanyl-D-isoglutaminyl-L-lysyl-D-alanyl-D-alanine  (cytosol)
   Genes: WIQ_RS03575

38. Undecaprenyl diphosphate synthase, EC 2.5.1.31
   Farnesyl diphosphate + 8 Isopentenyl diphosphate => 8 Diphosphate + Undecaprenyl diphosphate  (cytosol)
   Genes: WIQ_RS22525

39. URFGTT, EC 2.1.1.-
   2-Octaprenyl-6-methoxy-1,4-benzoquinone + S-Adenosyl-L-methionine => 2-Octaprenyl-3-methyl-6-methoxy-1,4-benzoquinone + S-Adenosyl-L-homocysteine + H+  (cytosol)
   Genes: 1169383.3.4142_13.peg

Subsystem: Cell wall biosynthesis